Organism: Saccharomyces cerevisiae
Category: Metabolite Pathway / Metabolic

Description:
The biosynthesis of cardiolipin (CL) begins in the endoplasmic reticulum. Glycerone phosphate interacts with an NADPH resulting in the release of NADP and glycerol 3-phosphate. Glycerol 3-phosphate reacts with glycerol-3-phosphate O-acyltransferase resulting in the release of 1-acyl-sn-glycerol 3-phosphate (lysophosphatidic acid or LysoPA). The resulting compound reacts with an acyl-CoA via lysophosphatidate acyltransferase, resulting in the release of a phosphatidic acid (PA or 1,2-diacyl-sn-glycerol 3-phosphate). Phosphatidic acid is transported to the mitochondrial outer membrane. Once in, it gets transported into the mitochondrial inner membrane. The phosphatidic acid reacts with cytidine triphosphate through a phosphatidate cytidyltransferase resulting in the release of a CDP-diacylglycerol (CDP-DG). The resulting compound reacts with a glycerol 3-phosphate through a CDP-diacylglycerol-glycerol-3-phosphate 3-phosphatidyltransferase resulting in the release of cytidine monophosphate and phosphatidylglycerophosphate (PGP). PGP reacts with phosphatidylglycerophosphatase GEP4 resulting in the release of phosphatidylglycerol (PG). PG reacts with a CDP-DG through a cardiolipin synthase resulting in the release of CL and cytidine monophosphate. Cardiolipin remodelling begins with the removal of an acyl chain to form 1-monolysocardiolipin (1-MLCL) via the lipase Cld1p. This is followed by the enzyme Taz1p transferring an acyl chain from a phospholipid (e.g. phosphatidylcholine) to reform cardiolipin.

Proteins:
Glycerol-3-phosphate O-acyltransferase 2 (GPT2, P36148); Glycerol-3-phosphate O-acyltransferase 1 (SCT1, P32784); acyl-CoA:lyso-phospholipid acyltransferase (ALE1, Q08548); Probable 1-acyl-sn-glycerol-3-phosphate acyltransferase (SLC1, P33333); Lipase 4 (TGL4, P36165); Lysophosphatidic acid:oleoyl-CoA acyltransferase 1 (LOA1, Q06508); Lipase 5 (TGL5, Q12043); CDP-diacylglycerol--glycerol-3-phosphate 3-phosphatidyltransferase (PGS1, P25578); Phosphatidate cytidylyltransferase, mitochondrial (TAM41, P53230); Phosphatidylglycerophosphatase GEP4, mitochondrial (GEP4, P38812); Protein UPS1, mitochondrial (UPS1, Q05776); Mitochondrial distribution and morphology protein 34 (MDM34, P53083); Phosphatidate cytidylyltransferase (CDS1, P38221); Mitochondrial distribution and morphology protein 35 (MDM35, O60200); Maintenance of mitochondrial morphology protein 1 (MMM1, P41800); Mitochondrial distribution and morphology protein 10 (MDM10, P18409); Mitochondrial distribution and morphology protein 12 (MDM12, Q92328); Cardiolipin synthase (CMP-forming) (CRD1, Q07560); lipase Cldp1 (CENPK1137D_3078, N1P9W4); transacylase Taz1p (CENPK1137D_1833, N1NWI7)

Metabolites:
(2E)-Hexadecenoyl-CoA; 1-MLCL(0:0/16:0/16:0/16:0); 1-palmitoylglycerol 3-phosphate; 2-MLCL(16:0/16:0/16:0/0:0); CDP-DG(14:1(11Z)/14:1(11Z)); CDP-DG(18:1(11Z)/24:0); CL(14:1(11Z)/14:1(11Z)/18:1(11Z)/24:0); Coenzyme A; Cytidine monophosphate; Cytidine triphosphate; Glycerol 3-phosphate; Glycerone phosphate; Hydrogen Ion; NADP; NADPH; PA(14:1(11Z)/14:1(11Z)); PG(16:0/16:0); PGP(16:0/16:0); Palmityl-CoA; Phosphate; Pyrophosphate; Water

Reactions and transport:
1. Hydrogen Ion + Glycerone phosphate + NADPH => NADP + Glycerol 3-phosphate
2. (2E)-Hexadecenoyl-CoA + Glycerol 3-phosphate => Coenzyme A + 1-palmitoylglycerol 3-phosphate; catalyst: Glycerol-3-phosphate O-acyltransferase (GPT2, SCT1)
3. Palmityl-CoA + 1-palmitoylglycerol 3-phosphate => Coenzyme A + PA(14:1(11Z)/14:1(11Z)); catalyst: oleoyl-CoA: lysophosphatidate acyltransferase (LOA1, ALE1, TGL4, SLC1, TGL5)
4. Transport: PA(14:1(11Z)/14:1(11Z)) [Mitochondrial Outer Membrane] => PA(14:1(11Z)/14:1(11Z)) [Inner Membrane]; transporter: Ups1/Mdm35p heterodimer (UPS1, MDM35)
5. Transport: PA(14:1(11Z)/14:1(11Z)) [Endoplasmic Reticulum] => PA(14:1(11Z)/14:1(11Z)) [Mitochondrial Outer Membrane]; transporter: ERMES COMPLEX (MMM1, MDM12, MDM10, MDM34)
6. Cytidine triphosphate + PA(14:1(11Z)/14:1(11Z)) + Hydrogen Ion => Pyrophosphate + CDP-DG(14:1(11Z)/14:1(11Z)); catalyst: Phosphatidate cytidylyltransferase (CDS1, TAM41); EC 2.7.7.41
7. CDP-DG(14:1(11Z)/14:1(11Z)) + Glycerol 3-phosphate => Cytidine monophosphate + PGP(16:0/16:0) + Hydrogen Ion; catalyst: CDP-diacylglycerol--glycerol-3-phosphate 3-phosphatidyltransferase (PGS1); EC 2.7.8.5
8. Water + PGP(16:0/16:0) => PG(16:0/16:0) + Phosphate; catalyst: Phosphatidylglycerophosphatase GEP4, mitochondrial (GEP4); EC 3.1.3.27
9. CDP-DG(18:1(11Z)/24:0) + PG(16:0/16:0) => Cytidine monophosphate + Hydrogen Ion + CL(14:1(11Z)/14:1(11Z)/18:1(11Z)/24:0); catalyst: Cardiolipin synthase (CMP-forming) (CRD1); EC 2.7.8.41
10. CL(14:1(11Z)/14:1(11Z)/18:1(11Z)/24:0) => CL(14:1(11Z)/14:1(11Z)/18:1(11Z)/24:0) (the change is not specified)
11. CL(14:1(11Z)/14:1(11Z)/18:1(11Z)/24:0) => 1-MLCL(0:0/16:0/16:0/16:0); catalyst: lipase Cldp1 (CENPK1137D_3078)
12. 1-MLCL(0:0/16:0/16:0/16:0) => 2-MLCL(16:0/16:0/16:0/0:0)
13. 2-MLCL(16:0/16:0/16:0/0:0) => 2-MLCL(16:0/16:0/16:0/0:0) (the change is not specified)
14. 2-MLCL(16:0/16:0/16:0/0:0) => CL(14:1(11Z)/14:1(11Z)/18:1(11Z)/24:0); catalyst: transacylase Taz1p (CENPK1137D_1833)

References:
PMID 8196651, PMID 7961476, PMID 15210723, PMID 7476212, PMID 8789261, PMID 9169874, PMID 11544256, PMID 8196765, PMID 24374639, PMID 7608137, PMID 1332308, PMID 8972579, PMID 8203164

Pathway: Cardiolipin Biosynthesis CL(14:1(11Z)/14:1(11Z)/18:1(11Z)/24:0) (SMP0008606, PW009464)